AGORA2 Streptococcus agalactiae CCUG 39096 A: Propanoate metabolism
Organism: Streptococcus agalactiae CCUG 39096 A
10 reactions and 18 genes.

1. 2-Hydroxybutyrate:NAD+ Oxidoreductase, EC 1.1.1.27
   2-Hydroxybutyrate + NAD+ ⇌ 2-Oxobutanoate + H+ + NADH  (cytosol)
   Genes: SAG0067_RS119465 or WP_000197055.1 or SAG0067_RS116445 or QOR44_RS04470

2. 2-Oxobutanoate formate lyase, EC 2.3.1.54
   2-Oxobutanoate + CoA → Formate + Propanoyl-CoA  (cytosol)
   Genes: SAG0067_RS120105 or SAG0067_RS112245

3. Propanoyl-CoA:acetyl-CoA C-acyltransferase
   choloyl-CoA(4-) + Propanoyl-CoA ⇌ 3alpha,7alpha,12alpha-trihydroxy-24-oxo-5beta-cholestan-26-oyl-CoA(4-) + CoA  (cytosol)
   Genes: WP_000136503.1

4. Phosphate acetyltransferase, EC 2.3.1.8
   phosphate + Propanoyl-CoA → CoA + Propanoyl phosphate  (cytosol)
   Genes: SAG0067_RS116660 or WP_032455489.1

5. Propionate kinase, EC 2.7.2.1
   ADP + Propanoyl phosphate ⇌ ATP + Propionate  (cytosol)
   Genes: SAG0067_RS118820 or WP_000047534.1

6. S 2 Methyl 3 oxopropanoyl CoA pyruvate carboxyltransferase
   (S)-methylmalonyl-CoA(5-) + Pyruvate ⇌ Oxaloacetate + Propanoyl-CoA  (cytosol)
   Genes: WP_001016473.1 or SAG0067_RS114415

7. Malonyl CoA pyruvate carboxytransferase
   Malonyl-CoA + Pyruvate ⇌ Acetyl-CoA + Oxaloacetate  (cytosol)
   Genes: WP_001016473.1 or SAG0067_RS114415

8. Acetoacetyl Coenzyme A:Acetate Coa-Transferase, EC 6.2.1.16
   Acetoacetate + ATP + CoA → Acetoacetyl-CoA + AMP + Diphosphate  (cytosol)
   Genes: unknown gene and (WP_000894037.1 or SAG0067_RS117395)

9. ATP:branched-chain-fatty-acid 1-phosphotransferase
   ATP + H+ + Isobutyrate, 2-Methylpropanoate ⇌ 2-Methylpropanoyl phosphate + ADP  (cytosol)
   Genes: QOR44_RS01920

10. 3-Oxopropanoate:NADP+ oxidoreductase (decarboxylating, CoA-acetylating)
   CoA + 3-oxopropanoate + NADP+ ⇌ H+ + Malonyl-CoA + NADPH  (cytosol)
   Genes: SAG0067_RS114450 or WP_000542450.1